# Cardiolipin Biosynthesis CL(20:2(11Z,14Z)/18:1(9Z)/20:4(5Z,8Z,11Z,14Z)/22:5(7Z,10Z,13Z,16Z,19Z)) (SMP0699102)

Organism: Rattus norvegicus
Category: Metabolite Pathway / Metabolic

## Description
Cardiolipin (CL) is an important component of the inner mitochondrial membrane where it constitutes about 20% of the total lipid composition. It is essential for the optimal function of numerous enzymes that are involved in mitochondrial energy metabolism (Wikipedia). Cardiolipin biosynthesis occurs mainly in the mitochondria, but there also exists an alternative synthesis route for CDP-diacylglycerol that takes place in the endoplasmic reticulum. This second route may supplement this pathway. All membrane-localized enzymes are coloured dark green in the image. First, dihydroxyacetone phosphate (or glycerone phosphate) from glycolysis is used by the cytosolic enzyme glycerol-3-phosphate dehydrogenase [NAD(+)] to synthesize sn-glycerol 3-phosphate. Second, the mitochondrial outer membrane enzyme glycerol-3-phosphate acyltransferase esterifies an acyl-group to the sn-1 position of sn-glycerol 3-phosphate to form 1-acyl-sn-glycerol 3-phosphate (lysophosphatidic acid or LPA). Third, the enzyme 1-acyl-sn-glycerol-3-phosphate acyltransferase converts LPA into phosphatidic acid (PA or 1,2-diacyl-sn-glycerol 3-phosphate) by esterifying an acyl-group to the sn-2 position of the glycerol backbone. PA is then transferred to the inner mitochondrial membrane to continue cardiolipin synthesis. Fourth, magnesium-dependent phosphatidate cytidylyltransferase catalyzes the conversion of PA into CDP-diacylglycerol. Fifth, CDP-diacylglycerol--glycerol-3-phosphate 3-phosphatidyltransferase synthesizes phosphatidylglycerophosphate (PGP). Sixth, phosphatidylglycerophosphatase and protein-tyrosine phosphatase dephosphorylates PGP to form phosphatidylglycerol (PG). Last, cardiolipin synthase catalyzes the synthesis of cardiolipin by transferring a phosphatidyl group from a second CDP-diacylglycerol to PG. It requires a divalent metal cation cofactor.

## References
PMID 15057822, PMID 22673903, PMID 15489334, PMID 15632090